One subsystem of ecModel_batch (SysBioChalmers/EnzymeConstrained_humanModels), a genome-scale metabolic model of Homo sapiens: 22 reactions and 15 genes.

1. (No1)
   O2 [cytosol] + tetrahydrobiopterin [cytosol] + tryptophan [cytosol] + 4.1275e-05 prot_P17752 [extracellular] => 4alpha-hydroxytetrahydrobiopterin [cytosol] + 5-hydroxy-L-tryptophan [cytosol]
   Genes: TPH1

2. (No1)
   H2O [cytosol] + O2 [cytosol] + serotonin [cytosol] + 1.4934e-05 prot_P21397 [extracellular] => 5-hydroxyindoleacetaldehyde [cytosol] + H+ [cytosol] + H2O2 [cytosol] + NH3 [cytosol]
   Genes: MAOA

3. (arm)
   5-hydroxyindoleacetaldehyde + H2O + NAD+ => pmet_HMR_4559  (cytosol)
   Genes: ALDH3A2 or ALDH2 or ALDH1B1 or ALDH9A1 or ALDH7A1

4. (No1)
   7.9365e-05 prot_P51648 [extracellular] + pmet_HMR_4559 [cytosol] => 5-hydroxyindoleacetate [cytosol] + 2 H+ [cytosol] + NADH [cytosol]
   Genes: ALDH3A2

5. (No2)
   7.9365e-05 prot_P05091 [extracellular] + pmet_HMR_4559 [cytosol] => 5-hydroxyindoleacetate [cytosol] + 2 H+ [cytosol] + NADH [cytosol]
   Genes: ALDH2

6. (No3)
   7.9365e-05 prot_P30837 [extracellular] + pmet_HMR_4559 [cytosol] => 5-hydroxyindoleacetate [cytosol] + 2 H+ [cytosol] + NADH [cytosol]
   Genes: ALDH1B1

7. (No4)
   7.9365e-05 prot_P49189 [extracellular] + pmet_HMR_4559 [cytosol] => 5-hydroxyindoleacetate [cytosol] + 2 H+ [cytosol] + NADH [cytosol]
   Genes: ALDH9A1

8. (No5)
   7.9365e-05 prot_P49419 [extracellular] + pmet_HMR_4559 [cytosol] => 5-hydroxyindoleacetate [cytosol] + 2 H+ [cytosol] + NADH [cytosol]
   Genes: ALDH7A1

9. (No1)
   5-hydroxyindoleacetaldehyde [cytosol] + H2O [cytosol] + O2 [cytosol] + 9.2593e-06 prot_Q06278 [extracellular] => 5-hydroxyindoleacetate [cytosol] + H+ [cytosol] + H2O2 [cytosol]
   Genes: AOX1

10. (arm)
   5-hydroxyindoleacetaldehyde + H+ + NADPH => pmet_HMR_4561  (cytosol)
   Genes: ADHFE1 or ADH6 or ADH5

11. (No1)
   0.0064977 prot_Q8IWW8 [extracellular] + pmet_HMR_4561 [cytosol] => 5-hydroxytryptophol [cytosol] + NADP+ [cytosol]
   Genes: ADHFE1

12. (arm)
   5-hydroxytryptophol + SAM => pmet_HMR_4563  (cytosol)
   Genes: COMT or LRRC51 or TOMT

13. (No1)
   0.00028058 prot_P21964 [extracellular] + pmet_HMR_4563 [cytosol] => 5-methoxytryptophol [cytosol] + H+ [cytosol] + SAH [cytosol]
   Genes: COMT

14. (No2)
   0.00028058 prot_Q8WZ04 [extracellular] + pmet_HMR_4563 [cytosol] => 5-methoxytryptophol [cytosol] + H+ [cytosol] + SAH [cytosol]
   Genes: LRRC51

15. (reversible) (arm)
   5-hydroxytryptophol + NADP+ => pmet_HMR_4561_REV  (cytosol)
   Genes: ADHFE1 or ADH6 or ADH5

16. (reversible) (No1)
   0.0064977 prot_Q8IWW8 [extracellular] + pmet_HMR_4561_REV [cytosol] => 5-hydroxyindoleacetaldehyde [cytosol] + H+ [cytosol] + NADPH [cytosol]
   Genes: ADHFE1

17. (reversible) (No2)
   9.812e-07 prot_P28332 [extracellular] + pmet_HMR_4561_REV [cytosol] => 5-hydroxyindoleacetaldehyde [cytosol] + H+ [cytosol] + NADPH [cytosol]
   Genes: ADH6

18. (reversible) (No3)
   9.812e-07 prot_P11766 [extracellular] + pmet_HMR_4561_REV [cytosol] => 5-hydroxyindoleacetaldehyde [cytosol] + H+ [cytosol] + NADPH [cytosol]
   Genes: ADH5

19. (No2)
   5.7774e-08 prot_P28332 [extracellular] + pmet_HMR_4561 [cytosol] => 5-hydroxytryptophol [cytosol] + NADP+ [cytosol]
   Genes: ADH6

20. (No3)
   5.7774e-08 prot_P11766 [extracellular] + pmet_HMR_4561 [cytosol] => 5-hydroxytryptophol [cytosol] + NADP+ [cytosol]
   Genes: ADH5

21. (No1)
   6-hydroxymelatonin [cytosol] + H+ [cytosol] + 2.2694e-06 prot_Q16678 [extracellular] => hydroxide [cytosol] + melatonin [cytosol]
   Genes: CYP1B1

22. (reversible) (No1)
   hydroxide [cytosol] + melatonin [cytosol] + 2.2694e-06 prot_Q16678 [extracellular] => 6-hydroxymelatonin [cytosol] + H+ [cytosol]
   Genes: CYP1B1

Subsystem: Serotonin and melatonin biosynthesis